menaquinol-6 biosynthesis in Roseicyclus elongatus
Subsystem of Roseibacterium-elongatum (paromita98/RECONSTRUCTION-OF-GENOME-SCALE-METABOLIC-MODEL), a genome-scale metabolic model of Roseicyclus elongatus. It holds 3 reactions and 1 gene.

1. rxn04674, EC 2.1.1.163
   S-Adenosyl-L-methionine + Demethylphylloquinone => H+ + S-Adenosyl-homocysteine + Vitamin K1  (cytosol)
   Genes: NZ_CP004372_1_1295038_1295823

2. S-adenosylmethione:2-demthylmenaquinole methyltransferase (menaquinone 8), EC 2.1.1.163
   S-Adenosyl-L-methionine + 2-Demethylmenaquinol 8 => H+ + S-Adenosyl-homocysteine + Menaquinol 8  (cytosol)
   Genes: NZ_CP004372_1_1295038_1295823

3. RXN-9220, EC 2.1.1.163
   S-Adenosyl-L-methionine + 2-[(2E,6E,10E,14E,18E)-3,7,11,15,19,23-hexamethyltetracosa-2,6,10,14,18,22-hexaen-1-yl]naphthalene-1,4-diol => H+ + S-Adenosyl-homocysteine + Menaquinol6  (cytosol)
   Genes: NZ_CP004372_1_1295038_1295823